AGORA2 Staphylococcus aureus subsp aureus VRS5: Lysine metabolism
Organism: Staphylococcus aureus subsp aureus VRS5
8 reactions and 8 genes.

1. 4-hydroxy-tetrahydrodipicolinate synthase
   L-Aspartate 4-semialdehyde + Pyruvate ⇌ 4-hydroxy-tetrahydrodipicolinate + Water + proton  (cytosol)
   Genes: 1116218.3.1271.peg

2. 4-hydroxy-tetrahydrodipicolinate reductase
   4-hydroxy-tetrahydrodipicolinate + proton + Nicotinamide adenine dinucleotide - reduced ⇌ Water + Nicotinamide adenine dinucleotide + 2,3,4,5-Tetrahydrodipicolinate  (cytosol)
   Genes: 1116218.3.1272.peg

3. L,L-diaminopimelate aminotransferase (irreversible)
   L-glutamate + Water + proton + 2,3,4,5-Tetrahydrodipicolinate → LL-2,6-Diaminoheptanedioate + 2-Oxoglutarate  (cytosol)
   Genes: 1116218.3.1273.peg

4. diaminopimelate epimerase, EC 5.1.1.7
   LL-2,6-Diaminoheptanedioate ⇌ meso-2,6-Diaminoheptanedioate  (cytosol)
   Genes: MQI_RS11890

5. diaminopimelate decarboxylase, EC 4.1.1.20
   meso-2,6-Diaminoheptanedioate + proton → Carbon dioxide + L-lysine  (cytosol)
   Genes: 1116218.3.1553_21.peg

6. lysine decarboxylase, EC 4.1.1.18
   proton + L-lysine → 1,5-Diaminopentane + Carbon dioxide  (cytosol)
   Genes: MQI_RS07605

7. Acetyl-L,L-diaminopimelate aminotransferase, EC 2.6.1.-
   2-Oxoglutarate + N6-Acetyl-LL-2,6-diaminoheptanedioate ⇌ N Acetyl L 2 amino 6 oxopimelate + L-glutamate  (cytosol)
   Genes: 1116218.3.1274.peg

8. N-acetyl-L,L-diaminopimelate deacetylase irreversible
   Water + N6-Acetyl-LL-2,6-diaminoheptanedioate → LL-2,6-Diaminoheptanedioate + Acetate  (cytosol)
   Genes: 1116218.3.1275_18.peg